722438.5 (emmamglass/PATHGENN): Methane metabolism
Organism: Mycoplasmoides pneumoniae FH
5 reactions and 6 genes.
The model file names no subsystems; reactions are grouped by the subsystem or pathway that their identifiers have in BiGG, VMH, KEGG or MetaCyc, so a group may be only a fragment of its pathway.
Gene identifiers with a prefix, such as mpm:MPNA0250, appear to be sequence matches in KEGG and can belong to other species.

reaction | equation | compartment | EC | gene rule | PMID
Fructose-Bisphosphate Aldolase, Putative | Glyceraldehyde3-phosphate + Glycerone-phosphate <=> D-fructose-1,6-bisphosphate | cytosol | 4.1.2.13 | mpm:MPNA0250 | -
Phosphofructokinase | ATP + D-fructose-6-phosphate <=> ADP + H+ + D-fructose-1,6-bisphosphate | cytosol | 2.7.1.11 | mpn:MPN302 | -
RXN-2962 | S-(Hydroxymethyl)glutathione + NAD <=> S-Formylglutathione + NADH + H+ | cytosol | 1.-.-.-, 1.1.1.284 | phb:HYN04_09505 | -
L-glutamate:coenzyme gamma-F420-2 (ADP-forming) | Coenzyme F420 + ATP + L-Glutamate => 5-O-({[(2S)-1-{[(1S)-1-carboxylato-4-{[(1S)-1-carboxylato-4-{[(1S)-1,3-dicarboxylatopropyl]amino}-4-oxobutyl]amino}-4-oxobutyl]amino}-1-oxopropan-2-yl]oxy}phosphinato)-1-deoxy-1-(8-hydroxy-2,4-dioxo-2H-pyrimido[4,5-b]quinolin-3-id-10(4H)-yl)-D-ribitol + ADP + Phosphate + H+ | cytosol | 6.3.2.32 | pbut:DTO10_04465 or anr:Ana3638_16390 | -
5,10-methylenetetrahydromethanopterin:glycine hydroxymethyltransferase | H4MPT + L-Serine <=> 5,10-Methylenetetrahydromethanopterin + H2O + Glycine | cytosol | 2.1.2.-, 2.1.2.1 | mpm:MPNA5760 | -

Genes: mpm:MPNA0250, phb:HYN04_09505, pbut:DTO10_04465, anr:Ana3638_16390, mpm:MPNA5760, mpn:MPN302